Pathway: Bacterial chemotaxis - Janthinobacterium sp. 17J80-10
KEGG pathway jaj02030
Organism: Janthinobacterium sp. 17J80-10 (Prokaryotes > Bacteria > Betaproteobacteria > Janthinobacterium)
Projected from a reference pathway through KEGG orthologs, so not all of it need apply to this organism.
Class: Cellular Processes > Cell motility

## Interactions and regulation (reference wiring, genes placed by orthology)
  cheA/EKL02_01020 [cheA]/EKL02_08240 [cheA] activates cheY/EKL02_01015 [cheY]/EKL02_09095 [cheY], EKL02_09125 [cheB] and EKL02_10270 [cheV] by phosphorylation.
  EKL02_09125 [cheB] activates and inhibits EKL02_00430 [mcp] group (EKL02_00430 [mcp], EKL02_07820 [mcp], EKL02_09110 [mcp], EKL02_15490 [mcp], EKL02_16235 [mcp], EKL02_16330 [mcp]) and EKL02_02300 [aer] by demethylation.
  EKL02_02300 [aer] activates the complex of EKL02_09105 [cheW] + cheA/EKL02_01020 [cheA]/EKL02_08240 [cheA].
  EKL02_00430 [mcp] group activates the complex of EKL02_09105 [cheW] + cheA/EKL02_01020 [cheA]/EKL02_08240 [cheA].
  cheY/EKL02_01015 [cheY]/EKL02_09095 [cheY] acts indirectly on the complex of fliN + fliM + fliG.
  The complex of fliN + fliM + fliG acts indirectly on the complex of motA/EKL02_09165 [motA] + motB/motD.
  cheD activates EKL02_00430 [mcp] group and EKL02_02300 [aer].
  EKL02_04110 [cheR]/EKL02_09115 [cheR] activates and inhibits EKL02_00430 [mcp] group and EKL02_02300 [aer] by methylation.
  EKL02_04285 [cheZ]/EKL02_08245 [cheZ] inhibits cheY/EKL02_01015 [cheY]/EKL02_09095 [cheY] by dephosphorylation.
  EKL02_01010 [cheX] inhibits cheY/EKL02_01015 [cheY]/EKL02_09095 [cheY] by dephosphorylation.
  fliN inhibits cheY/EKL02_01015 [cheY]/EKL02_09095 [cheY] by dephosphorylation.

## Genes
  EKL02_00430: HAMP domain-containing protein [K03406]
  EKL02_07820: HAMP domain-containing protein [K03406]
  EKL02_09110: HAMP domain-containing protein [K03406]
  EKL02_15490: HAMP domain-containing protein [K03406]
  EKL02_16235: methyl-accepting chemotaxis protein [K03406]
  EKL02_16330: methyl-accepting chemotaxis protein [K03406]
  EKL02_02300: PAS domain S-box protein [K03776]
  EKL02_01020: chemotaxis protein CheA [K03407; EC 2.7.13.3]
  EKL02_08240: chemotaxis protein CheA [K03407; EC 2.7.13.3]
  cheA (EKL02_09100): chemotaxis protein CheA [K03407; EC 2.7.13.3]
  EKL02_09105: chemotaxis protein CheW [K03408]
  EKL02_01015: response regulator transcription factor [K03413]
  EKL02_09095: response regulator [K03413]
  cheY (EKL02_09130): chemotaxis protein CheY [K03413]
  EKL02_04285: protein phosphatase CheZ [K03414]
  EKL02_08245: protein phosphatase CheZ [K03414]
  EKL02_01010: chemotaxis protein CheX [K03409]
  EKL02_09125: chemotaxis response regulator protein-glutamate methylesterase [K03412; EC 3.1.1.61, 3.5.1.44]
  EKL02_10270: chemotaxis signal transduction protein CheV [K03415]
  cheD (EKL02_09120): chemoreceptor glutamine deamidase CheD [K03411; EC 3.5.1.44]
  EKL02_04110: chemotaxis protein [K00575; EC 2.1.1.80]
  EKL02_09115: chemotaxis protein CheR [K00575; EC 2.1.1.80]
  fliG (EKL02_09325): flagellar motor switch protein FliG [K02410]
  fliM (EKL02_09295): flagellar motor switch protein FliM [K02416]
  fliN (EKL02_09290): flagellar motor switch protein FliN [K02417]
  motA (EKL02_09080): flagellar motor stator protein MotA [K02556]
  EKL02_09165: flagellar motor protein [K02556]
  motB (EKL02_09085): motility protein MotB [K02557]
  motD (EKL02_09170): flagellar motor protein MotD [K02557]
